Reactions with no subsystem in an organism or community that the file does not name (part 1 of 3)
Subsystem of FNEF8-bin_6_1_model_KBase_model (celawson87/reverseEcology), a genome-scale metabolic model of an organism or community that the file does not name. It holds 379 reactions and 276 genes.

reaction | equation | compartment | EC | gene rule | PMID
Biotin synthase | S-Adenosyl-L-methionine + S + Dethiobiotin -> L-Methionine + H+ + BIOT + 5'-Deoxyadenosine | cytosol_0 | 2.8.1.6 | FNEF8-bin_6.genome.CDS.2614 | -
aminopeptidase | H2O + Gly-Met <-> Glycine + L-Methionine | cytosol_0 | 3.4.13.18 | ((FNEF8-bin_6.genome.CDS.3756)) or ((FNEF8-bin_6.genome.CDS.3969)) or ((FNEF8-bin_6.genome.CDS.4025)) | -
aminopeptidase | H2O + gly-asp-L <-> Glycine + L-Aspartate | cytosol_0 | 3.4.13.18 | ((FNEF8-bin_6.genome.CDS.3756)) or ((FNEF8-bin_6.genome.CDS.3969)) or ((FNEF8-bin_6.genome.CDS.4025)) | -
Gly-Phe aminopeptidase | H2O + Gly-Phe <-> Glycine + L-Phenylalanine | cytosol_0 | 3.4.11.2 | ((FNEF8-bin_6.genome.CDS.3756)) or ((FNEF8-bin_6.genome.CDS.3969)) or ((FNEF8-bin_6.genome.CDS.4025)) | -
aminopeptidase | H2O + L-alanylglycine <-> Glycine + L-Alanine | cytosol_0 | 3.4.13.18 | ((FNEF8-bin_6.genome.CDS.3756)) or ((FNEF8-bin_6.genome.CDS.3969)) or ((FNEF8-bin_6.genome.CDS.4025)) | -
Gly-Try aminopeptidase | H2O + Gly-Tyr <-> Glycine + L-Tyrosine | cytosol_0 | 3.4.11.2 | ((FNEF8-bin_6.genome.CDS.3756)) or ((FNEF8-bin_6.genome.CDS.3969)) or ((FNEF8-bin_6.genome.CDS.4025)) | -
aminopeptidase | H2O + Gly-Gln <-> Glycine + L-Glutamine | cytosol_0 | 3.4.13.18 | ((FNEF8-bin_6.genome.CDS.3756)) or ((FNEF8-bin_6.genome.CDS.3969)) or ((FNEF8-bin_6.genome.CDS.4025)) | -
Gly-Cys aminopeptidase | H2O + Gly-Cys <-> Glycine + L-Cysteine | cytosol_0 | 3.4.11.2 | ((FNEF8-bin_6.genome.CDS.3756)) or ((FNEF8-bin_6.genome.CDS.3969)) or ((FNEF8-bin_6.genome.CDS.4025)) | -
methionyl aminopeptidase | H2O + gly-glu-L <-> L-Glutamate + Glycine | cytosol_0 | - | ((FNEF8-bin_6.genome.CDS.3756)) or ((FNEF8-bin_6.genome.CDS.3969)) or ((FNEF8-bin_6.genome.CDS.4025)) | -
10-Formyltetrahydrofolate:L-glutamate ligase (ADP-forming) | ATP + L-Glutamate + 10-Formyltetrahydrofolate -> ADP + Phosphate + H+ + 10-Formyl-THF-L-glutamate | cytosol_0 | 6.3.2.12, 6.3.2.17 | (FNEF8-bin_6.genome.CDS.1861) and (FNEF8-bin_6.genome.CDS.1861) | -
methionyl aminopeptidase | H2O + ala-L-glu-L <-> L-Glutamate + L-Alanine | cytosol_0 | - | ((FNEF8-bin_6.genome.CDS.3756)) or ((FNEF8-bin_6.genome.CDS.3969)) or ((FNEF8-bin_6.genome.CDS.4025)) | -
gamma glutamyltranspeptidase family protein | L-Glutamate + H+ + L-3-Cyanoalanine -> H2O + CO2 + gamma-Glutamyl-3-aminopropiononitrile | cytosol_0 | 2.3.2.2 | FNEF8-bin_6.genome.CDS.4152 or FNEF8-bin_6.genome.CDS.2790 | -
ATP:L-glutamate 1-phosphotransferase | ATP + L-Glutamate + H+ <-> ADP + L-Glutamyl 1-phosphate | cytosol_0 | 2.7.2.13 | FNEF8-bin_6.genome.CDS.2771 | -
GramNegativeBiomass auto biomass | 0.0250106 Peptidoglycan polymer (n subunits) + 0.427934 L-Alanine + 0.00309647 Fe2+ + 0.00309647 Siroheme + 0.211073 L-Threonine + 0.010648 Diisoheptadecanoylphosphatidylethanolamine + 0.0160207 TTP + 0.0472019 L-Tryptophan + 0.010648 Dianteisoheptadecanoylphosphatidylethanolamine + 0.352233 L-Valine + 0.00309647 GSH + 0.0792636 L-Histidine + 0.010648 Phosphatidylglycerol dioctadecanoyl + 0.00309647 NAD + 0.010648 Dianteisoheptadecanoylphosphatidylglycerol + DNA replication + 0.0160207 dCTP + Protein biosynthesis + 0.00309647 Heme + 0.010648 Diisoheptadecanoylphosphatidylglycerol + 0.00309647 Mn2+ + 0.00309647 Pyridoxal phosphate + 0.154519 L-Phenylalanine + 0.00309647 fe3 + 0.00309647 Zn2+ + 0.00309647 5-Methyltetrahydrofolate + 0.010648 phosphatidylethanolamine dioctadecanoyl + 0.00309647 Ca2+ + 35.5403 H2O + 0.00309647 TPP + 0.00309647 FAD + 0.00309647 Menaquinone 8 + 0.0908319 UTP + 0.00309647 Cl- + 0.285438 L-Lysine + RNA transcription + 0.200831 L-Aspartate + 0.010648 Isoheptadecanoylcardiolipin (B. subtilis) + 0.0160207 dGTP + 0.00309647 2-Demethylmenaquinone 8 + 0.179456 L-Serine + 0.0761465 L-Cysteine + 0.00309647 Sulfate + 0.00309647 CoA + 0.0250106 Bactoprenyl diphosphate + 0.00309647 Mg + 0.219088 L-Glutamate + 0.00309647 Co2+ + 0.010648 Anteisoheptadecanoylcardiolipin (B. subtilis) + 0.00309647 10-Formyltetrahydrofolate + 0.246697 L-Arginine + 0.00309647 S-Adenosyl-L-methionine + 0.219088 L-Glutamine + 0.00309647 Tetrahydrofolate + 0.00309647 ACP + 0.0250106 core oligosaccharide lipid A + 0.00309647 Putrescine + 0.00309647 Riboflavin + 0.375389 L-Leucine + 0.241799 L-Isoleucine + 0.00309647 Spermidine + 0.00309647 Ubiquinone-8 + 0.127801 L-Methionine + 0.135407 GTP + 0.0160207 dATP + 0.00309647 NADP + 0.00309647 Calomide + 0.010648 Stearoylcardiolipin (B. subtilis) + 0.00309647 Cu2+ + 40.1102 ATP + 0.120677 L-Tyrosine + 0.200831 L-Asparagine + 0.00309647 K+ + 0.184355 L-Proline + 0.50987 Glycine + 0.0841036 CTP -> 0.0250106 Peptidoglycan polymer (n-1 subunits) + 39.9969 Phosphate + 0.00309647 apo-ACP + 40 H+ + 0.00309647 Cobinamide + 0.484601 PPi + 40 ADP + 0.00309647 Dimethylbenzimidazole + Biomass | cytosol_0 | - | - | -
Teichoic acid (glucose substituted) export | Prenol-45n teichoic acid-glucose substituted + Peptidoglycan polymer (n-1 subunits) <-> H+ + Undecaprenylphosphate + glycerol teichoic acid (n=45), linked, glucose substituted | cytosol_0 | 3.6.3.40 | FNEF8-bin_6.genome.CDS.4670 | -
Teichoic acid (unsubstituted) export | Prenol-45n teichoic acid + Peptidoglycan polymer (n-1 subunits) <-> H+ + Undecaprenylphosphate + glycerol teichoic acid (n=45), linked, unsubstituted | cytosol_0 | 3.6.3.40 | FNEF8-bin_6.genome.CDS.4670 | -
Teichoic acid (D-alanine substituted) export | Prenol-45n teichoic acid-alanine substituted + Peptidoglycan polymer (n-1 subunits) <-> H+ + Undecaprenylphosphate + glycerol teichoic acid (n=45), linked, D-ala substituted | cytosol_0 | 3.6.3.40 | FNEF8-bin_6.genome.CDS.4670 | -
Peptidoglycan subunit synthesis | Undecaprenyl-diphospho-N-acetylmuramoyl--N-acetylglucosamine-L-ala-D-glu-meso-2-6-diaminopimeloyl-D-ala-D-ala + Peptidoglycan polymer (n-1 subunits) <-> Bactoprenyl diphosphate + Peptidoglycan polymer (n subunits) | cytosol_0 | - | FNEF8-bin_6.genome.CDS.2718 | -
methionyl aminopeptidase | H2O + ala-L-Thr-L <-> L-Alanine + L-Threonine | cytosol_0 | - | ((FNEF8-bin_6.genome.CDS.3756)) or ((FNEF8-bin_6.genome.CDS.3969)) or ((FNEF8-bin_6.genome.CDS.4025)) | -
aminopeptidase | H2O + Ala-Gln <-> L-Alanine + L-Glutamine | cytosol_0 | 3.4.13.18 | ((FNEF8-bin_6.genome.CDS.3756)) or ((FNEF8-bin_6.genome.CDS.3969)) or ((FNEF8-bin_6.genome.CDS.4025)) | -
aminopeptidase | H2O + ala-L-asp-L <-> L-Alanine + L-Aspartate | cytosol_0 | 3.4.13.18 | ((FNEF8-bin_6.genome.CDS.3756)) or ((FNEF8-bin_6.genome.CDS.3969)) or ((FNEF8-bin_6.genome.CDS.4025)) | -
aminopeptidase | H2O + Ala-His <-> L-Alanine + L-Histidine | cytosol_0 | 3.4.13.18 | ((FNEF8-bin_6.genome.CDS.3756)) or ((FNEF8-bin_6.genome.CDS.3969)) or ((FNEF8-bin_6.genome.CDS.4025)) | -
methionyl aminopeptidase | H2O + H+ + met-L-ala-L <-> L-Alanine + L-Methionine | cytosol_0 | - | ((FNEF8-bin_6.genome.CDS.3756)) or ((FNEF8-bin_6.genome.CDS.3969)) or ((FNEF8-bin_6.genome.CDS.4025)) | -
L-Histidinol:NAD+ oxidoreductase | H2O + 2 NAD + L-Histidinol <-> 2 NADH + 3 H+ + L-Histidine | cytosol_0 | 1.1.1.23 | FNEF8-bin_6.genome.CDS.2703 | -
Gly-Leu aminopeptidase | H2O + Gly-Leu <-> Glycine + L-Leucine | cytosol_0 | 3.4.11.2 | ((FNEF8-bin_6.genome.CDS.3756)) or ((FNEF8-bin_6.genome.CDS.3969)) or ((FNEF8-bin_6.genome.CDS.4025)) | -
Glycodeoxycholate amidohydrolase | H2O + Glycodeoxycholate <-> Glycine + Deoxycholate | cytosol_0 | 3.5.1.24 | FNEF8-bin_6.genome.CDS.3939 | -
methionyl aminopeptidase | H2O + gly-asn-L <-> Glycine + L-Asparagine | cytosol_0 | - | ((FNEF8-bin_6.genome.CDS.3756)) or ((FNEF8-bin_6.genome.CDS.3969)) or ((FNEF8-bin_6.genome.CDS.4025)) | -
Taurodeoxycholate amidohydrolase | H2O + Taurodeoxycholate <-> Taurine + Deoxycholate | cytosol_0 | 3.5.1.24 | FNEF8-bin_6.genome.CDS.3939 | -
thiazole phosphate synthesis | ATP + L-Tyrosine + L-Cysteine + 1-deoxy-D-xylulose5-phosphate -> H2O + CO2 + PPi + AMP + L-Alanine + 2 H+ + 4-Methyl-5--2-phosphoethyl-thiazole + 4-Hydroxy-benzylalcohol | cytosol_0 | - | (FNEF8-bin_6.genome.CDS.4707) and (FNEF8-bin_6.genome.CDS.4708) and (FNEF8-bin_6.genome.CDS.3785) | -
Methylenediurea aminohydrolase | 2 H2O + 2 H+ + Methylenediurea <-> CO2 + 2 NH3 + N-(Hydroxymethyl)urea | cytosol_0 | 3.5.3.21 | FNEF8-bin_6.genome.CDS.2658 | -
N-(Aminomethyl)urea aminohydrolase | H2O + N-(Aminomethyl)urea <-> NH3 + N-(Hydroxymethyl)urea | cytosol_0 | 3.5.3.21 | FNEF8-bin_6.genome.CDS.2658 | -
FACOAL160(ISO) | ATP + CoA + fa6 -> PPi + AMP + fa6coa | cytosol_0 | 6.2.1.3 | FNEF8-bin_6.genome.CDS.4484 or FNEF8-bin_6.genome.CDS.4520 or FNEF8-bin_6.genome.CDS.4498 or FNEF8-bin_6.genome.CDS.3977 | -
isohexadecanoyl-1-acylglycerol-3-phosphate O-acyltransferase | fa6coa + 1-isohexadecanoyl-sn-glycerol 3-phosphate -> CoA + H+ + 1,2-diisohexadecanoyl-sn-glycerol 3-phosphate | cytosol_0 | 2.3.1.51 | FNEF8-bin_6.genome.CDS.3575 | -
isohexadecanoyl-phosphatidate cytidylyltransferase | CTP + 1,2-diisohexadecanoyl-sn-glycerol 3-phosphate <-> PPi + H+ + CDP-1,2-diisohexadecanoylglycerol | cytosol_0 | 2.7.7.41 | FNEF8-bin_6.genome.CDS.3750 | -
isohexadecanoyl-CDPdiacylglycerol-serine O-phosphatidyltransferase | L-Serine + CDP-1,2-diisohexadecanoylglycerol -> CMP + 2 H+ + Diisohexadecanoylphosphatidylserine | cytosol_0 | 2.7.8.8 | FNEF8-bin_6.genome.CDS.4374 | -
isohexadecanoyl-phosphatidylserine decarboxylase | 2 H+ + Diisohexadecanoylphosphatidylserine <-> CO2 + Diisohexadecanoylphosphatidylethanolamine | cytosol_0 | 4.1.1.65 | FNEF8-bin_6.genome.CDS.4375 | -
isohexadecanoyl-CDPdiacylglycerol:sn-glycerol-3-phosphate 3-phosphatidyltransferase | Glycerol-3-phosphate + CDP-1,2-diisohexadecanoylglycerol <-> CMP + Diisohexadecanoylphosphatidylglycerophosphate | cytosol_0 | 2.7.8.5 | FNEF8-bin_6.genome.CDS.3882 | -
isohexadecanoyl-Phosphatidylglycerophosphate phosphohydrolase | H2O + Diisohexadecanoylphosphatidylglycerophosphate -> Phosphate + H+ + Diisohexadecanoylphosphatidylglycerol | cytosol_0 | 3.1.3.27 | FNEF8-bin_6.genome.CDS.4579 | -
isohexadecanoyl-cardiolipin synthase | 2 Diisohexadecanoylphosphatidylglycerol <-> Glycerol + Isohexadecanoylcardiolipin (B. subtilis) | cytosol_0 | - | FNEF8-bin_6.genome.CDS.3695 | -
stearoyl-cardiolipin synthase | 2 Phosphatidylglycerol dioctadecanoyl <-> Glycerol + Stearoylcardiolipin (B. subtilis) | cytosol_0 | - | FNEF8-bin_6.genome.CDS.3695 | -
isoheptadecanoyl-cardiolipin synthase | 2 Diisoheptadecanoylphosphatidylglycerol <-> Glycerol + Isoheptadecanoylcardiolipin (B. subtilis) | cytosol_0 | - | FNEF8-bin_6.genome.CDS.3695 | -
anteisoheptadecanoyl-cardiolipin synthase | 2 Dianteisoheptadecanoylphosphatidylglycerol <-> Glycerol + Anteisoheptadecanoylcardiolipin (B. subtilis) | cytosol_0 | - | FNEF8-bin_6.genome.CDS.3695 | -
myristoyl-cardiolipin synthase | 2 Phosphatidylglycerol ditetradecanoyl <-> Glycerol + Myristoylcardiolipin (B. subtilis) | cytosol_0 | - | FNEF8-bin_6.genome.CDS.3695 | -
isopentadecanoyl-cardiolipin synthase | 2 Diisopentadecanoylphosphatidylglycerol <-> Glycerol + Isopentadecanoylcardiolipin (B. subtilis) | cytosol_0 | - | FNEF8-bin_6.genome.CDS.3695 | -
palmitoyl-cardiolipin synthase | 2 Phosphatidylglycerol dihexadecanoyl <-> Glycerol + Palmitoylcardiolipin (B. subtilis) | cytosol_0 | - | FNEF8-bin_6.genome.CDS.3695 | -
isotetradecanoyl-cardiolipin synthase | 2 Diisotetradecanoylphosphatidylglycerol <-> Glycerol + Isotetradecanoylcardiolipin (B. subtilis) | cytosol_0 | - | FNEF8-bin_6.genome.CDS.3695 | -
anteisopentadecanoyl-cardiolipin synthase | 2 Dianteisopentadecanoylphosphatidylglycerol <-> Glycerol + Anteisopentadecanoylcardiolipin (B. subtilis) | cytosol_0 | - | FNEF8-bin_6.genome.CDS.3695 | -
isohexadecanoyl-Diacylglycerol kinase | ATP + 1,2-Diisohexadecanoyl-sn-glycerol <-> ADP + 1,2-diisohexadecanoyl-sn-glycerol 3-phosphate | cytosol_0 | 2.7.1.107 | FNEF8-bin_6.genome.CDS.3578 | -
isohexadecanoyl-glycerol-3-phosphate O-acyltransferase | Glycerol-3-phosphate + fa6coa -> CoA + 1-isohexadecanoyl-sn-glycerol 3-phosphate | cytosol_0 | 2.3.1.15 | (FNEF8-bin_6.genome.CDS.3901) and (FNEF8-bin_6.genome.CDS.4647) | -
14-methyl-pentadecanoyl-ACP:[acyl-carrier-protein] transferase | CoA + 2 H+ + 14-methyl-pentadecanoyl-ACP <-> fa6coa + ACP | cytosol_0 | 2.3.1.0 | FNEF8-bin_6.genome.CDS.3899 | -
Acyl carrier protein acetyltransferase | CoA + Myristoyl-ACP <-> Myristoyl-CoA + ACP | cytosol_0 | - | FNEF8-bin_6.genome.CDS.3899 | -
myristoyl-glycerol-3-phosphate O-acyltransferase | Glycerol-3-phosphate + Myristoyl-CoA -> CoA + 1-tetradecanoyl-sn-glycerol 3-phosphate | cytosol_0 | 2.3.1.15 | (FNEF8-bin_6.genome.CDS.3901) and (FNEF8-bin_6.genome.CDS.4647) | -
1-tetradecanoyl-sn-glycerol 3-phosphate O-acyltransferase (n-C14:0) | H+ + Myristoyl-ACP + 1-tetradecanoyl-sn-glycerol 3-phosphate -> ACP + 1,2-ditetradecanoyl-sn-glycerol 3-phosphate | cytosol_0 | 2.3.1.51 | FNEF8-bin_6.genome.CDS.3575 | -
stearyl-ACP:[acyl-carrier-protein] transferase | CoA + H+ + Octodecanoyl-ACP <-> strcoa + ACP | cytosol_0 | 2.3.1.3 | FNEF8-bin_6.genome.CDS.3899 | -
stearoyl-1-acylglycerol-3-phosphate O-acyltransferase | H+ + strcoa + 1-octadecanoyl-sn-glycerol 3-phosphate -> CoA + 1,2-dioctadecanoyl-sn-glycerol 3-phosphate | cytosol_0 | 2.3.1.51 | FNEF8-bin_6.genome.CDS.3575 | -
CDP-diacylglycerol synthetase (n-C18:0) | CTP + 1,2-dioctadecanoyl-sn-glycerol 3-phosphate <-> PPi + H+ + CDP-1,2-dioctadecanoylglycerol | cytosol_0 | 2.7.7.41 | FNEF8-bin_6.genome.CDS.3750 | -
Phosphatidylserine syntase (n-C18:0) | L-Serine + CDP-1,2-dioctadecanoylglycerol -> CMP + 2 H+ + phosphatidylserine dioctadecanoyl | cytosol_0 | 2.7.8.8 | FNEF8-bin_6.genome.CDS.4374 | -
Phosphatidylserine decarboxylase (n-C18:0) | 2 H+ + phosphatidylserine dioctadecanoyl <-> CO2 + phosphatidylethanolamine dioctadecanoyl | cytosol_0 | 4.1.1.65 | FNEF8-bin_6.genome.CDS.4375 | -
Phosphatidylglycerol synthase (n-C18:0) | Glycerol-3-phosphate + CDP-1,2-dioctadecanoylglycerol <-> CMP + Phosphatidylglycerophosphate dioctadecanoyl | cytosol_0 | 2.7.8.5 | FNEF8-bin_6.genome.CDS.3882 | -
phosphatidylglycerol phosphate phosphatase (n-C18:0) | H2O + Phosphatidylglycerophosphate dioctadecanoyl -> Phosphate + H+ + Phosphatidylglycerol dioctadecanoyl | cytosol_0 | 3.1.3.27 | FNEF8-bin_6.genome.CDS.4579 | -
diacylglycerol kinase (n-C18:0) | ATP + 1,2-Diacyl-sn-glycerol dioctadecanoyl <-> ADP + 1,2-dioctadecanoyl-sn-glycerol 3-phosphate | cytosol_0 | 2.7.1.107 | FNEF8-bin_6.genome.CDS.3578 | -
13-methyl-tetra-decanoyl-ACP:[acyl-carrier-protein] transferase | CoA + 2 H+ + 13-methyl-tetra-decanoyl-ACP <-> fa3coa + ACP | cytosol_0 | 2.3.1.0 | FNEF8-bin_6.genome.CDS.3899 | -
isopentadecanoyl-glycerol-3-phosphate O-acyltransferase | Glycerol-3-phosphate + fa3coa -> CoA + 1-isopentadecanoyl-sn-glycerol 3-phosphate | cytosol_0 | 2.3.1.15 | (FNEF8-bin_6.genome.CDS.4647) and (FNEF8-bin_6.genome.CDS.3901) | -
isopentadecanoyl-1-acylglycerol-3-phosphate O-acyltransferase | fa3coa + 1-isopentadecanoyl-sn-glycerol 3-phosphate -> CoA + H+ + 1,2-diisopentadecanoyl-sn-glycerol 3-phosphate | cytosol_0 | 2.3.1.51 | FNEF8-bin_6.genome.CDS.3575 | -
isopentadecanoyl-Diacylglycerol kinase | ATP + 1,2-Diisopentadecanoyl-sn-glycerol <-> ADP + 1,2-diisopentadecanoyl-sn-glycerol 3-phosphate | cytosol_0 | 2.7.1.107 | FNEF8-bin_6.genome.CDS.3578 | -
isopentadecanoyl-phosphatidate cytidylyltransferase | CTP + 1,2-diisopentadecanoyl-sn-glycerol 3-phosphate <-> PPi + H+ + CDP-1,2-diisopentadecanoylglycerol | cytosol_0 | 2.7.7.41 | FNEF8-bin_6.genome.CDS.3750 | -
isopentadecanoyl-CDPdiacylglycerol:sn-glycerol-3-phosphate 3-phosphatidyltransferase | Glycerol-3-phosphate + CDP-1,2-diisopentadecanoylglycerol <-> CMP + Diisopentadecanoylphosphatidylglycerophosphate | cytosol_0 | 2.7.8.5 | FNEF8-bin_6.genome.CDS.3882 | -
isopentadecanoyl-Phosphatidylglycerophosphate phosphohydrolase | H2O + Diisopentadecanoylphosphatidylglycerophosphate -> Phosphate + H+ + Diisopentadecanoylphosphatidylglycerol | cytosol_0 | 3.1.3.27 | FNEF8-bin_6.genome.CDS.4579 | -
isopentadecanoyl-CDPdiacylglycerol-serine O-phosphatidyltransferase | L-Serine + CDP-1,2-diisopentadecanoylglycerol -> CMP + 2 H+ + Diisopentadecanoylphosphatidylserine | cytosol_0 | 2.7.8.8 | FNEF8-bin_6.genome.CDS.4374 | -
isopentadecanoyl-phosphatidylserine decarboxylase | 2 H+ + Diisopentadecanoylphosphatidylserine <-> CO2 + Diisopentadecanoylphosphatidylethanolamine | cytosol_0 | 4.1.1.65 | FNEF8-bin_6.genome.CDS.4375 | -
2-methylbutanoyl-CoA:[acyl-carrier-protein] transferase | 2-Methylbutyryl-CoA + ACP <-> CoA + H+ + 2-methylbutyryl-ACP | cytosol_0 | 2.3.1.0 | FNEF8-bin_6.genome.CDS.3899 | -
4-methyl-3-oxo-hexanoyl-ACP:malonyl-[acyl-carrier-protein] C-acyltransferase (decarboxylating) | Malonyl-acyl-carrierprotein- + 2-methylbutyryl-ACP -> CO2 + ACP + 4-methyl-3-oxo-hexanoyl-ACP | cytosol_0 | 2.3.1.0 | (FNEF8-bin_6.genome.CDS.3896) and (FNEF8-bin_6.genome.CDS.3900) | -
2-methylpropionyl-CoA:[acyl-carrier-protein] transferase | Isobutyryl-CoA + ACP <-> CoA + H+ + isobutyryl-ACP | cytosol_0 | 2.3.1.0 | FNEF8-bin_6.genome.CDS.3899 | -
2-methylpropionyl-ACP:malonyl-[acyl-carrier-protein] C-acyltransferase (decarboxylating) | Malonyl-acyl-carrierprotein- + isobutyryl-ACP -> CO2 + ACP + 4-methyl-3-oxo-pentanoyl-ACP | cytosol_0 | 2.3.1.0 | (FNEF8-bin_6.genome.CDS.3900) and (FNEF8-bin_6.genome.CDS.3896) | -
14-methyl-hexa-decanoyl-ACP:[acyl-carrier-protein] transferase | CoA + 2 H+ + 14-methyl-hexa-decanoyl-ACP <-> fa12coa + ACP | cytosol_0 | 2.3.1.0 | FNEF8-bin_6.genome.CDS.3899 | -
anteisoheptadecanoyl-1-acylglycerol-3-phosphate O-acyltransferase | fa12coa + 1-anteisoheptadecanoyl-sn-glycerol 3-phosphate -> CoA + H+ + 1,2-dianteisoheptadecanoyl-sn-glycerol 3-phosphate | cytosol_0 | 2.3.1.51 | FNEF8-bin_6.genome.CDS.3575 | -
anteisoheptadecanoyl-Diacylglycerol kinase | ATP + 1,2-Dianteisoheptadecanoyl-sn-glycerol <-> ADP + 1,2-dianteisoheptadecanoyl-sn-glycerol 3-phosphate | cytosol_0 | 2.7.1.107 | FNEF8-bin_6.genome.CDS.3578 | -
anteisoheptadecanoyl-phosphatidate cytidylyltransferase | CTP + 1,2-dianteisoheptadecanoyl-sn-glycerol 3-phosphate <-> PPi + H+ + CDP-1,2-dianteisoheptadecanoylglycerol | cytosol_0 | 2.7.7.41 | FNEF8-bin_6.genome.CDS.3750 | -
anteisoheptadecanoyl-CDPdiacylglycerol-serine O-phosphatidyltransferase | L-Serine + CDP-1,2-dianteisoheptadecanoylglycerol -> CMP + 2 H+ + Dianteisoheptadecanoylphosphatidylserine | cytosol_0 | 2.7.8.8 | FNEF8-bin_6.genome.CDS.4374 | -
anteisoheptadecanoyl-phosphatidylserine decarboxylase | 2 H+ + Dianteisoheptadecanoylphosphatidylserine <-> CO2 + Dianteisoheptadecanoylphosphatidylethanolamine | cytosol_0 | 4.1.1.65 | FNEF8-bin_6.genome.CDS.4375 | -
anteisoheptadecanoyl-CDPdiacylglycerol:sn-glycerol-3-phosphate 3-phosphatidyltransferase | Glycerol-3-phosphate + CDP-1,2-dianteisoheptadecanoylglycerol <-> CMP + Dianteisoheptadecanoylphosphatidylglycerophosphate | cytosol_0 | 2.7.8.5 | FNEF8-bin_6.genome.CDS.3882 | -
anteisoheptadecanoyl-Phosphatidylglycerophosphate phosphohydrolase | H2O + Dianteisoheptadecanoylphosphatidylglycerophosphate -> Phosphate + H+ + Dianteisoheptadecanoylphosphatidylglycerol | cytosol_0 | 3.1.3.27 | FNEF8-bin_6.genome.CDS.4579 | -
anteisoheptadecanoyl-glycerol-3-phosphate O-acyltransferase | Glycerol-3-phosphate + fa12coa -> CoA + 1-anteisoheptadecanoyl-sn-glycerol 3-phosphate | cytosol_0 | 2.3.1.15 | (FNEF8-bin_6.genome.CDS.3901) and (FNEF8-bin_6.genome.CDS.4647) | -
12-methyl-tetra-decanoyl-ACP:[acyl-carrier-protein] transferase | CoA + 2 H+ + 12-methyl-tetra-decanoyl-ACP <-> fa4coa + ACP | cytosol_0 | 2.3.1.0 | FNEF8-bin_6.genome.CDS.3899 | -
anteisopentadecanoyl-glycerol-3-phosphate O-acyltransferase | Glycerol-3-phosphate + fa4coa -> CoA + 1-anteisopentadecanoyl-sn-glycerol 3-phosphate | cytosol_0 | 2.3.1.15 | (FNEF8-bin_6.genome.CDS.4647) and (FNEF8-bin_6.genome.CDS.3901) | -
anteisopentadecanoyl-1-acylglycerol-3-phosphate O-acyltransferase | fa4coa + 1-anteisopentadecanoyl-sn-glycerol 3-phosphate -> CoA + H+ + 1,2-dianteisopentadecanoyl-sn-glycerol 3-phosphate | cytosol_0 | 2.3.1.51 | FNEF8-bin_6.genome.CDS.3575 | -
anteisopentadecanoyl-phosphatidate cytidylyltransferase | CTP + 1,2-dianteisopentadecanoyl-sn-glycerol 3-phosphate <-> PPi + H+ + CDP-1,2-dianteisopentadecanoylglycerol | cytosol_0 | 2.7.7.41 | FNEF8-bin_6.genome.CDS.3750 | -
anteisopentadecanoyl-CDPdiacylglycerol-serine O-phosphatidyltransferase | L-Serine + CDP-1,2-dianteisopentadecanoylglycerol -> CMP + 2 H+ + Dianteisopentadecanoylphosphatidylserine | cytosol_0 | 2.7.8.8 | FNEF8-bin_6.genome.CDS.4374 | -
anteisopentadecanoyl-phosphatidylserine decarboxylase | 2 H+ + Dianteisopentadecanoylphosphatidylserine <-> CO2 + Dianteisopentadecanoylphosphatidylethanolamine | cytosol_0 | 4.1.1.65 | FNEF8-bin_6.genome.CDS.4375 | -
anteisopentadecanoyl-CDPdiacylglycerol:sn-glycerol-3-phosphate 3-phosphatidyltransferase | Glycerol-3-phosphate + CDP-1,2-dianteisopentadecanoylglycerol <-> CMP + Dianteisopentadecanoylphosphatidylglycerophosphate | cytosol_0 | 2.7.8.5 | FNEF8-bin_6.genome.CDS.3882 | -
anteisopentadecanoyl-Phosphatidylglycerophosphate phosphohydrolase | H2O + Dianteisopentadecanoylphosphatidylglycerophosphate -> Phosphate + H+ + Dianteisopentadecanoylphosphatidylglycerol | cytosol_0 | 3.1.3.27 | FNEF8-bin_6.genome.CDS.4579 | -
anteisopentadecanoyl-Diacylglycerol kinase | ATP + 1,2-Dianteisopentadecanoyl-sn-glycerol <-> ADP + 1,2-dianteisopentadecanoyl-sn-glycerol 3-phosphate | cytosol_0 | 2.7.1.107 | FNEF8-bin_6.genome.CDS.3578 | -
12-methyl-tridecanoyl-ACP:[acyl-carrier-protein] transferase | CoA + 2 H+ + 12-methyl-tridecanoyl-ACP <-> fa1coa + ACP | cytosol_0 | 2.3.1.0 | FNEF8-bin_6.genome.CDS.3899 | -
isotetradecanoyl-1-acylglycerol-3-phosphate O-acyltransferase | fa1coa + 1-isotetradecanoyl-sn-glycerol 3-phosphate -> CoA + H+ + 1,2-diisotetradecanoyl-sn-glycerol 3-phosphate | cytosol_0 | 2.3.1.51 | FNEF8-bin_6.genome.CDS.3575 | -
isotetradecanoyl-phosphatidate cytidylyltransferase | CTP + 1,2-diisotetradecanoyl-sn-glycerol 3-phosphate <-> PPi + H+ + CDP-1,2-diisotetradecanoylglycerol | cytosol_0 | 2.7.7.41 | FNEF8-bin_6.genome.CDS.3750 | -
isotetradecanoyl-CDPdiacylglycerol-serine O-phosphatidyltransferase | L-Serine + CDP-1,2-diisotetradecanoylglycerol -> CMP + 2 H+ + Diisotetradecanoylphosphatidylserine | cytosol_0 | 2.7.8.8 | FNEF8-bin_6.genome.CDS.4374 | -
isotetradecanoyl-phosphatidylserine decarboxylase | 2 H+ + Diisotetradecanoylphosphatidylserine <-> CO2 + Diisotetradecanoylphosphatidylethanolamine | cytosol_0 | 4.1.1.65 | FNEF8-bin_6.genome.CDS.4375 | -
isotetradecanoyl-CDPdiacylglycerol:sn-glycerol-3-phosphate 3-phosphatidyltransferase | Glycerol-3-phosphate + CDP-1,2-diisotetradecanoylglycerol <-> CMP + Diisotetradecanoylphosphatidylglycerophosphate | cytosol_0 | 2.7.8.5 | FNEF8-bin_6.genome.CDS.3882 | -
isotetradecanoyl-Phosphatidylglycerophosphate phosphohydrolase | H2O + Diisotetradecanoylphosphatidylglycerophosphate -> Phosphate + H+ + Diisotetradecanoylphosphatidylglycerol | cytosol_0 | 3.1.3.27 | FNEF8-bin_6.genome.CDS.4579 | -
isotetradecanoyl-Diacylglycerol kinase | ATP + 1,2-Diisotetradecanoyl-sn-glycerol <-> ADP + 1,2-diisotetradecanoyl-sn-glycerol 3-phosphate | cytosol_0 | 2.7.1.107 | FNEF8-bin_6.genome.CDS.3578 | -
isotetradecanoyl-glycerol-3-phosphate O-acyltransferase | Glycerol-3-phosphate + fa1coa -> CoA + 1-isotetradecanoyl-sn-glycerol 3-phosphate | cytosol_0 | 2.3.1.15 | (FNEF8-bin_6.genome.CDS.4647) and (FNEF8-bin_6.genome.CDS.3901) | -
15-methyl-hexa-decanoyl-ACP:[acyl-carrier-protein] transferase | CoA + 2 H+ + 15-methyl-hexa-decanoyl-ACP <-> fa11coa + ACP | cytosol_0 | 2.3.1.0 | FNEF8-bin_6.genome.CDS.3899 | -
isoheptadecanoyl-glycerol-3-phosphate O-acyltransferase | Glycerol-3-phosphate + fa11coa -> CoA + 1-isoheptadecanoyl-sn-glycerol 3-phosphate | cytosol_0 | 2.3.1.15 | (FNEF8-bin_6.genome.CDS.4647) and (FNEF8-bin_6.genome.CDS.3901) | -
isoheptadecanoyl-1-acylglycerol-3-phosphate O-acyltransferase | fa11coa + 1-isoheptadecanoyl-sn-glycerol 3-phosphate -> CoA + H+ + 1,2-diisoheptadecanoyl-sn-glycerol 3-phosphate | cytosol_0 | 2.3.1.51 | FNEF8-bin_6.genome.CDS.3575 | -
isoheptadecanoyl-Diacylglycerol kinase | ATP + 1,2-Diisoheptadecanoyl-sn-glycerol <-> ADP + 1,2-diisoheptadecanoyl-sn-glycerol 3-phosphate | cytosol_0 | 2.7.1.107 | FNEF8-bin_6.genome.CDS.3578 | -
isoheptadecanoyl-phosphatidate cytidylyltransferase | CTP + 1,2-diisoheptadecanoyl-sn-glycerol 3-phosphate <-> PPi + H+ + CDP-1,2-diisoheptadecanoylglycerol | cytosol_0 | 2.7.7.41 | FNEF8-bin_6.genome.CDS.3750 | -
isoheptadecanoyl-CDPdiacylglycerol-serine O-phosphatidyltransferase | L-Serine + CDP-1,2-diisoheptadecanoylglycerol -> CMP + 2 H+ + Diisoheptadecanoylphosphatidylserine | cytosol_0 | 2.7.8.8 | FNEF8-bin_6.genome.CDS.4374 | -
isoheptadecanoyl-phosphatidylserine decarboxylase | 2 H+ + Diisoheptadecanoylphosphatidylserine <-> CO2 + Diisoheptadecanoylphosphatidylethanolamine | cytosol_0 | 4.1.1.65 | FNEF8-bin_6.genome.CDS.4375 | -
isoheptadecanoyl-CDPdiacylglycerol:sn-glycerol-3-phosphate 3-phosphatidyltransferase | Glycerol-3-phosphate + CDP-1,2-diisoheptadecanoylglycerol <-> CMP + Diisoheptadecanoylphosphatidylglycerophosphate | cytosol_0 | 2.7.8.5 | FNEF8-bin_6.genome.CDS.3882 | -
isoheptadecanoyl-Phosphatidylglycerophosphate phosphohydrolase | H2O + Diisoheptadecanoylphosphatidylglycerophosphate -> Phosphate + H+ + Diisoheptadecanoylphosphatidylglycerol | cytosol_0 | 3.1.3.27 | FNEF8-bin_6.genome.CDS.4579 | -
3-methylbutanoyl-CoA:[acyl-carrier-protein] transferase | Isovaleryl-CoA + ACP <-> CoA + H+ + isovaleryl-ACP | cytosol_0 | 2.3.1.0 | FNEF8-bin_6.genome.CDS.3899 | -
3-methylbutanoyl-ACP:malonyl-[acyl-carrier-protein] C-acyltransferase (decarboxylating) | Malonyl-acyl-carrierprotein- + isovaleryl-ACP -> CO2 + ACP + 5-methyl-3-oxo-hexanoyl-ACP | cytosol_0 | 2.3.1.0 | (FNEF8-bin_6.genome.CDS.3900) and (FNEF8-bin_6.genome.CDS.3896) | -
5-methyl-3-oxo-hexanoyl-ACP:NADP+ oxidoreductase | NADPH + H+ + 5-methyl-3-oxo-hexanoyl-ACP <-> NADP + 5-methyl-3-hydroxy-hexanoyl-ACP | cytosol_0 | 1.1.1.0 | FNEF8-bin_6.genome.CDS.3262 or FNEF8-bin_6.genome.CDS.3898 or FNEF8-bin_6.genome.CDS.4570 or FNEF8-bin_6.genome.CDS.3414 | -
4-methyl-3-oxo-pentanoyl-ACP:NADP+ oxidoreductase | NADPH + H+ + 4-methyl-3-oxo-pentanoyl-ACP <-> NADP + 4-methyl-3-hydroxy-pentanoyl-ACP | cytosol_0 | 1.1.1.0 | FNEF8-bin_6.genome.CDS.3262 or FNEF8-bin_6.genome.CDS.3898 or FNEF8-bin_6.genome.CDS.4570 or FNEF8-bin_6.genome.CDS.3414 | -
4-methyl-3-oxo-hexanoyl-ACP:NADP+ oxidoreductase | NADPH + H+ + 4-methyl-3-oxo-hexanoyl-ACP <-> NADP + 4-methyl-3-hydroxy-hexanoyl-ACP | cytosol_0 | 1.1.1.0 | FNEF8-bin_6.genome.CDS.3262 or FNEF8-bin_6.genome.CDS.3414 or FNEF8-bin_6.genome.CDS.4570 or FNEF8-bin_6.genome.CDS.3898 | -
CDP-diacylglycerol synthetase (n-C14:0) | CTP + 1,2-ditetradecanoyl-sn-glycerol 3-phosphate <-> PPi + H+ + CDP-1,2-ditetradecanoylglycerol | cytosol_0 | 2.7.7.41 | FNEF8-bin_6.genome.CDS.3750 | -
Phosphatidylserine syntase (n-C14:0) | L-Serine + CDP-1,2-ditetradecanoylglycerol -> CMP + 2 H+ + phosphatidylserine ditetradecanoyl | cytosol_0 | 2.7.8.8 | FNEF8-bin_6.genome.CDS.4374 | -
Phosphatidylserine decarboxylase (n-C14:0) | 2 H+ + phosphatidylserine ditetradecanoyl <-> CO2 + phosphatidylethanolamine ditetradecanoyl | cytosol_0 | 4.1.1.65 | FNEF8-bin_6.genome.CDS.4375 | -
Phosphatidylglycerol synthase (n-C14:0) | Glycerol-3-phosphate + CDP-1,2-ditetradecanoylglycerol <-> CMP + Phosphatidylglycerophosphate ditetradecanoyl | cytosol_0 | 2.7.8.5 | FNEF8-bin_6.genome.CDS.3882 | -
phosphatidylglycerol phosphate phosphatase (n-C14:0) | H2O + Phosphatidylglycerophosphate ditetradecanoyl -> Phosphate + H+ + Phosphatidylglycerol ditetradecanoyl | cytosol_0 | 3.1.3.27 | FNEF8-bin_6.genome.CDS.4579 | -
diacylglycerol kinase (n-C14:0) | ATP + 1,2-Diacyl-sn-glycerol ditetradecanoyl <-> ADP + 1,2-ditetradecanoyl-sn-glycerol 3-phosphate | cytosol_0 | 2.7.1.107 | FNEF8-bin_6.genome.CDS.3578 | -
myristoyl-1-acylglycerol-3-phosphate O-acyltransferase | H+ + Myristoyl-CoA + 1-tetradecanoyl-sn-glycerol 3-phosphate -> CoA + 1,2-ditetradecanoyl-sn-glycerol 3-phosphate | cytosol_0 | 2.3.1.51 | FNEF8-bin_6.genome.CDS.3575 | -
Lysophospholipase L1 (2-acylglycerophosphotidate, n-C14:0) (periplasm) | H2O + 1-tetradecanoyl-sn-glycerol 3-phosphate <-> H+ + Glycerol-3-phosphate + Myristic acid | cytosol_0 | 3.1.1.5 | FNEF8-bin_6.genome.CDS.3988 or FNEF8-bin_6.genome.CDS.3021 or FNEF8-bin_6.genome.CDS.2442 | -
Lysophospholipase L2 (2-acylglycerophosphotidate, n-C12:0) | H2O + 2-dodecanoyl-sn-glycerol 3-phosphate <-> 2 H+ + Glycerol-3-phosphate + ddca | cytosol_0 | 3.1.1.5 | FNEF8-bin_6.genome.CDS.3021 or FNEF8-bin_6.genome.CDS.2442 or FNEF8-bin_6.genome.CDS.3988 | -
Lysophospholipase L1 (2-acylglycerophosphotidate, n-C12:0) (periplasm) | H2O + 1-dodecanoyl-sn-glycerol 3-phosphate <-> H+ + Glycerol-3-phosphate + ddca | cytosol_0 | 3.1.1.5 | FNEF8-bin_6.genome.CDS.3988 or FNEF8-bin_6.genome.CDS.3021 or FNEF8-bin_6.genome.CDS.2442 | -
Lysophospholipase L2 (2-acylglycerophosphotidate, n-C18:1) | H2O + 2-octadec-11-enoyl-sn-glycerol 3-phosphate <-> 2 H+ + Glycerol-3-phosphate + octadecenoate | cytosol_0 | 3.1.1.5 | FNEF8-bin_6.genome.CDS.3988 or FNEF8-bin_6.genome.CDS.2442 or FNEF8-bin_6.genome.CDS.3021 | -
Lysophospholipase L1 (2-acylglycerophosphotidate, n-C18:1) (periplasm) | H2O + 1-octadec-11-enoyl-sn-glycerol 3-phosphate <-> 2 H+ + Glycerol-3-phosphate + octadecenoate | cytosol_0 | 3.1.1.5 | FNEF8-bin_6.genome.CDS.2442 or FNEF8-bin_6.genome.CDS.3021 or FNEF8-bin_6.genome.CDS.3988 | -
Lysophospholipase L1 (2-acylglycerophosphotidate, n-C16:0) (periplasm) | H2O + 1-hexadecanoyl-sn-glycerol 3-phosphate <-> 2 H+ + Glycerol-3-phosphate + Palmitate | cytosol_0 | 3.1.1.5 | FNEF8-bin_6.genome.CDS.3021 or FNEF8-bin_6.genome.CDS.2442 or FNEF8-bin_6.genome.CDS.3988 | -
glycerol-3-phosphate acyltransferase (C18:0) | H+ + Glycerol-3-phosphate + Octadecanoyl-ACP -> ACP + 1-octadecanoyl-sn-glycerol 3-phosphate | cytosol_0 | 2.3.1.15 | (FNEF8-bin_6.genome.CDS.3901) and (FNEF8-bin_6.genome.CDS.4647) | -
Lysophospholipase L1 (2-acylglycerophosphotidate, n-C18:0) (periplasm) | H2O + 1-octadecanoyl-sn-glycerol 3-phosphate <-> H+ + Glycerol-3-phosphate + ocdca | cytosol_0 | 3.1.1.5 | FNEF8-bin_6.genome.CDS.3988 or FNEF8-bin_6.genome.CDS.3021 or FNEF8-bin_6.genome.CDS.2442 | -